WT_bin_22_pep (JianfengLiu1/Biohydrogen_GEMs_iMeta): Membrane Lipid Metabolism
Organism: an organism or community that the file does not name
50 reactions and 11 genes.
The model file names no subsystems; reactions are grouped by the subsystem or pathway that their identifiers have in BiGG, VMH, KEGG or MetaCyc, so a group may be only a fragment of its pathway.

1. Acyl-CoA dehydrogenase (octadecanoyl-CoA) (ACOAD8f)
   FAD + Stearoyl-CoA (n-C18:0CoA) <-> FADH2 + Trans-Octadec-2-enoyl-CoA  (cytosol)
   Genes: WT_bin_22_GM000787

2. 3-cis-2-trans-enoyl-CoA isomerase (CTECOAI8), EC 5.3.3.8
   Octadecenoyl-CoA (n-C18:1CoA) <-> Trans-Octadec-2-enoyl-CoA  (cytosol)
   Genes: WT_bin_22_GM000516

3. 3-hydroxyacyl-CoA dehydratase (3-hydroxyoctadecanoyl-CoA) (ECOAH8), EC 4.2.1.134, 4.2.1.17
   (S)-3-Hydroxyoctadecanoyl-CoA <-> H2O + Trans-Octadec-2-enoyl-CoA  (cytosol)
   Genes: WT_bin_22_GM000516 or WT_bin_22_GM000974 or WT_bin_22_GM001148

4. 3-cis-2-trans-enoyl-CoA isomerase (CTECOAI6), EC 5.3.3.8
   Tetradecenoyl-CoA (n-C14:1CoA) <-> Trans-Tetradec-2-enoyl-CoA  (cytosol)
   Genes: WT_bin_22_GM000516

5. 3-hydroxyacyl-CoA dehydratase (3-hydroxytetradecanoyl-CoA) (ECOAH6), EC 4.2.1.17, 4.2.1.74
   (S)-3-Hydroxytetradecanoyl-CoA <-> H2O + Trans-Tetradec-2-enoyl-CoA  (cytosol)
   Genes: WT_bin_22_GM000516 or WT_bin_22_GM000974 or WT_bin_22_GM001148

6. 3-cis-2-trans-enoyl-CoA isomerase (CTECOAI7), EC 5.3.3.8
   Hexadecenoyl-CoA (n-C16:1CoA) <-> Trans-Hexadec-2-enoyl-CoA  (cytosol)
   Genes: WT_bin_22_GM000516

7. Acyl-CoA dehydrogenase (hexadecanoyl-CoA) (ACOAD7f), EC 1.3.3.6, 1.3.8.7, 1.3.8.8, 1.3.8.9, 1.3.99.-, 1.3.99.3
   FAD + Palmitoyl-CoA (n-C16:0CoA) <-> FADH2 + Trans-Hexadec-2-enoyl-CoA  (cytosol)
   Genes: WT_bin_22_GM000787

8. 3-hydroxyacyl-CoA dehydratase (3-hydroxyhexadecanoyl-CoA) (ECOAH7), EC 4.2.1.17, 4.2.1.74
   (S)-3-Hydroxyhexadecanoyl-CoA <-> H2O + Trans-Hexadec-2-enoyl-CoA  (cytosol)
   Genes: WT_bin_22_GM000516 or WT_bin_22_GM000974 or WT_bin_22_GM001148

9. 3-ketoacyl-CoA thiolase (ACACT10)
   3-Oxododecanoyl-CoA + CoA -> Acetyl-CoA + Decanoyl-CoA (n-C10:0CoA)  (cytosol)
   Genes: WT_bin_22_GM001147

10. Acetyl-CoA C-acetyltransferase (ACACT1r), EC 2.3.1.9
   2 Acetyl-CoA <-> Acetoacetyl-CoA + CoA  (cytosol)
   Genes: WT_bin_22_GM000362 or WT_bin_22_GM001147

11. 3-hydroxyacyl-CoA dehydrogenase (acetoacetyl-CoA) (HACD1), EC 1.1.1.35
   Acetoacetyl-CoA + H+ + NADH <-> (S)-3-Hydroxybutanoyl-CoA + NAD+  (cytosol)
   Genes: WT_bin_22_GM001148

12. 3-hydroxyacyl-CoA dehydratase (3-hydroxybutanoyl-CoA) (ECOAH1), EC 4.2.1.150, 4.2.1.17, 4.2.1.55
   (S)-3-Hydroxybutanoyl-CoA <-> Crotonoyl-CoA + H2O  (cytosol)
   Genes: WT_bin_22_GM000516 or WT_bin_22_GM000974 or WT_bin_22_GM001148

13. 3-hydroxyacyl-CoA dehydrogenase (acetoacetyl-CoA) (HACD1i), EC 1.1.1.35
   (S)-3-Hydroxybutanoyl-CoA + NAD+ -> Acetoacetyl-CoA + H+ + NADH  (cytosol)
   Genes: WT_bin_22_GM000975 or WT_bin_22_GM001148

14. 3-ketoacyl-CoA thiolase (KAT1), EC 2.3.1.9
   Acetoacetyl-CoA + CoA -> 2 Acetyl-CoA  (cytosol)
   Genes: WT_bin_22_GM001147

15. Acetyl-CoA C-acyltransferase (butanoyl-CoA) (r) (ACACT2r), EC 2.3.1.16, 2.3.1.9
   Acetyl-CoA + Butanoyl-CoA <-> 3-Oxohexanoyl-CoA + CoA  (cytosol)
   Genes: WT_bin_22_GM000362 or WT_bin_22_GM001147

16. 3-ketoacyl-CoA thiolase (ACACT11)
   3-Oxohexanoyl-CoA + CoA -> Acetyl-CoA + Butanoyl-CoA  (cytosol)
   Genes: WT_bin_22_GM001147

17. Acetyl-CoA C-acyltransferase (hexanoyl-CoA) (r) (ACACT3r), EC 2.3.1.9
   Acetyl-CoA + Hexanoyl-CoA (n-C6:0CoA) <-> 3-Oxooctanoyl-CoA + CoA  (cytosol)
   Genes: WT_bin_22_GM000362 or WT_bin_22_GM001147

18. 3-ketoacyl-CoA thiolase (ACACT8)
   3-Oxooctanoyl-CoA + CoA -> Acetyl-CoA + Hexanoyl-CoA (n-C6:0CoA)  (cytosol)
   Genes: WT_bin_22_GM001147

19. Acetyl-CoA C-acyltransferase (octanoyl-CoA) (r) (ACACT4r), EC 2.3.1.16, 2.3.1.9
   Acetyl-CoA + Octanoyl-CoA (n-C8:0CoA) <-> 3-Oxodecanoyl-CoA + CoA  (cytosol)
   Genes: WT_bin_22_GM000362 or WT_bin_22_GM001147

20. 3-ketoacyl-CoA thiolase (ACACT13)
   3-Oxodecanoyl-CoA + CoA -> Acetyl-CoA + Octanoyl-CoA (n-C8:0CoA)  (cytosol)
   Genes: WT_bin_22_GM001147

21. Acetyl-CoA C-acyltransferase (decanoyl-CoA) (r) (ACACT5r), EC 2.3.1.9
   Acetyl-CoA + Decanoyl-CoA (n-C10:0CoA) <-> 3-Oxododecanoyl-CoA + CoA  (cytosol)
   Genes: WT_bin_22_GM000362 or WT_bin_22_GM001147

22. 3-hydroxyacyl-CoA dehydrogenase (3-oxododecanoyl-CoA) (HACD5), EC 1.1.1.211, 1.1.1.35
   3-Oxododecanoyl-CoA + H+ + NADH <-> (S)-3-Hydroxydodecanoyl-CoA + NAD+  (cytosol)
   Genes: WT_bin_22_GM001148

23. 3-hydroxyacyl-CoA dehydratase (3-hydroxydodecanoyl-CoA) (ECOAH5), EC 4.2.1.17, 4.2.1.74
   (S)-3-Hydroxydodecanoyl-CoA <-> Trans-Dodec-2-enoyl-CoA + H2O  (cytosol)
   Genes: WT_bin_22_GM000516 or WT_bin_22_GM000974 or WT_bin_22_GM001148

24. Acyl-CoA dehydrogenase (dodecanoyl-CoA) (ACOAD5f), EC 1.3.3.6, 1.3.8.7, 1.3.8.8, 1.3.99.-, 1.3.99.3
   Dodecanoyl-CoA (n-C12:0CoA) + FAD <-> Trans-Dodec-2-enoyl-CoA + FADH2  (cytosol)

25. 3-hydroxyacyl-CoA dehydrogenase (3-oxododecanoyl-CoA) (HACD5i), EC 1.1.1.211, 1.1.1.35
   (S)-3-Hydroxydodecanoyl-CoA + NAD+ -> 3-Oxododecanoyl-CoA + H+ + NADH  (cytosol)
   Genes: WT_bin_22_GM001148

26. Acetyl-CoA C-acyltransferase (dodecanoyl-CoA) (r) (ACACT6r), EC 2.3.1.16, 2.3.1.9
   Acetyl-CoA + Dodecanoyl-CoA (n-C12:0CoA) <-> 3-Oxotetradecanoyl-CoA + CoA  (cytosol)
   Genes: WT_bin_22_GM000362 or WT_bin_22_GM001147

27. 3-ketoacyl-CoA thiolase (ACACT9)
   3-Oxotetradecanoyl-CoA + CoA -> Acetyl-CoA + Dodecanoyl-CoA (n-C12:0CoA)  (cytosol)
   Genes: WT_bin_22_GM001147

28. Acetyl-CoA C-acyltransferase (tetradecanoyl-CoA) (r) (ACACT7r), EC 2.3.1.155, 2.3.1.16, 2.3.1.9
   Acetyl-CoA + Tetradecanoyl-CoA (n-C14:0CoA) <-> 3-Oxohexadecanoyl-CoA + CoA  (cytosol)
   Genes: WT_bin_22_GM000362 or WT_bin_22_GM001147

29. 3-ketoacyl-CoA thiolase (ACACT12)
   3-Oxohexadecanoyl-CoA + CoA -> Acetyl-CoA + Tetradecanoyl-CoA (n-C14:0CoA)  (cytosol)
   Genes: WT_bin_22_GM001147

30. Acetyl-CoA acyltransferase (hexadecanoyl-CoA), (r) (ACACT8r)
   3-Oxooctadecanoyl-CoA + CoA <-> Acetyl-CoA + Palmitoyl-CoA (n-C16:0CoA)  (cytosol)
   Genes: WT_bin_22_GM000362 or WT_bin_22_GM001147

31. Acetyl-CoA carboxylase (ACCOAC), EC 6.4.1.2
   Acetyl-CoA + ATP + Bicarbonate -> ADP + H+ + Malonyl CoA + Phosphate  (cytosol)
   Genes: WT_bin_22_GM000593 or WT_bin_22_GM001155 or (WT_bin_22_GM000220 and WT_bin_22_GM001155)

32. Malonyl-CoA-ACP transacylase (MCOATA), EC 2.3.1.-, 2.3.1.0, 2.3.1.39, 2.3.1.85, 2.3.1.86
   Acyl carrier protein + Malonyl CoA <-> CoA + Malonyl-[acyl-carrier protein]  (cytosol)
   Genes: WT_bin_22_GM000115

33. Acetyl-CoA C-acyltransferase (3-oxovaleryl-CoA) (VCACT)
   Acetyl-CoA + Propanoyl-CoA <-> 3-Ocopentanoyl-CoA + CoA  (cytosol)
   Genes: WT_bin_22_GM000362

34. 3-hydroxyacyl-CoA dehydrogenase (3-hydroxyacyl-CoA dehydrogenase (3-oxovaleryl-CoA)) (HVCD)
   3-Ocopentanoyl-CoA + H+ + NADH <-> 3-Hydroxypentoyl-CoA + NAD+  (cytosol)

35. 3-hydroxyacyl-CoA dehydratase (3-hydroxypentanoyl-CoA) (VECOAH)
   3-Hydroxypentoyl-CoA <-> H2O + Pent-2-enoyl-CoA  (cytosol)
   Genes: WT_bin_22_GM000516 or WT_bin_22_GM000974

36. 3-hydroxyacyl-CoA dehydrogenase (3-oxohexadecanoyl-CoA) (HACD7), EC 1.1.1.211, 1.1.1.35
   3-Oxohexadecanoyl-CoA + H+ + NADH <-> (S)-3-Hydroxyhexadecanoyl-CoA + NAD+  (cytosol)
   Genes: WT_bin_22_GM001148

37. 3-hydroxyacyl-CoA dehydrogenase (3-oxohexadecanoyl-CoA) (HACD7i), EC 1.1.1.211, 1.1.1.35
   (S)-3-Hydroxyhexadecanoyl-CoA + NAD+ -> 3-Oxohexadecanoyl-CoA + H+ + NADH  (cytosol)
   Genes: WT_bin_22_GM001148

38. 3-hydroxyacyl-CoA dehydrogenase (3-oxotetradecanoyl-CoA) (HACD6), EC 1.1.1.211, 1.1.1.35
   3-Oxotetradecanoyl-CoA + H+ + NADH <-> (S)-3-Hydroxytetradecanoyl-CoA + NAD+  (cytosol)
   Genes: WT_bin_22_GM001148

39. 3-hydroxyacyl-CoA dehydrogenase (3-oxotetradecanoyl-CoA) (HACD6i), EC 1.1.1.211, 1.1.1.35
   (S)-3-Hydroxytetradecanoyl-CoA + NAD+ -> 3-Oxotetradecanoyl-CoA + H+ + NADH  (cytosol)
   Genes: WT_bin_22_GM001148

40. 3-hydroxyacyl-CoA dehydrogenase (3-oxodecanoyl-CoA) (HACD4), EC 1.1.1.211, 1.1.1.35
   3-Oxodecanoyl-CoA + H+ + NADH <-> (S)-3-Hydroxydecanoyl-CoA + NAD+  (cytosol)
   Genes: WT_bin_22_GM001148

41. 3-hydroxyacyl-CoA dehydratase (3-hydroxydecanoyl-CoA) (ECOAH4), EC 4.2.1.17, 4.2.1.74
   (S)-3-Hydroxydecanoyl-CoA <-> Trans-Dec-2-enoyl-CoA + H2O  (cytosol)
   Genes: WT_bin_22_GM000516 or WT_bin_22_GM000974 or WT_bin_22_GM001148

42. 3-hydroxyacyl-CoA dehydrogenase (3-oxodecanoyl-CoA) (HACD4i), EC 1.1.1.211, 1.1.1.35
   (S)-3-Hydroxydecanoyl-CoA + NAD+ -> 3-Oxodecanoyl-CoA + H+ + NADH  (cytosol)
   Genes: WT_bin_22_GM001148

43. 3-hydroxyacyl-CoA dehydrogenase (3-oxooctanoyl-CoA) (HACD3), EC 1.1.1.211, 1.1.1.35
   3-Oxooctanoyl-CoA + H+ + NADH <-> (S)-3-Hydroxyoctanoyl-CoA + NAD+  (cytosol)
   Genes: WT_bin_22_GM001148

44. 3-hydroxyacyl-CoA dehydratase (3-hydroxyoctanoyl-CoA) (ECOAH3), EC 4.2.1.17, 4.2.1.74
   (S)-3-Hydroxyoctanoyl-CoA <-> H2O + Trans-Oct-2-enoyl-CoA  (cytosol)
   Genes: WT_bin_22_GM000516 or WT_bin_22_GM000974 or WT_bin_22_GM001148

45. 3-hydroxyacyl-CoA dehydrogenase (3-oxooctanoyl-CoA) (HACD3i), EC 1.1.1.211, 1.1.1.35
   (S)-3-Hydroxyoctanoyl-CoA + NAD+ -> 3-Oxooctanoyl-CoA + H+ + NADH  (cytosol)
   Genes: WT_bin_22_GM001148

46. 3-hydroxyacyl-CoA dehydrogenase (3-oxohexanoyl-CoA) (HACD2), EC 1.1.1.211, 1.1.1.35
   3-Oxohexanoyl-CoA + H+ + NADH <-> (S)-3-Hydroxyhexanoyl-CoA + NAD+  (cytosol)
   Genes: WT_bin_22_GM001148

47. 3-hydroxyacyl-CoA dehydratase (3-hydroxyhexanoyl-CoA) (ECOAH2), EC 4.2.1.17, 4.2.1.74
   (S)-3-Hydroxyhexanoyl-CoA <-> H2O + Trans-Hex-2-enoyl-CoA  (cytosol)
   Genes: WT_bin_22_GM000516 or WT_bin_22_GM000974 or WT_bin_22_GM001148

48. 3-hydroxyacyl-CoA dehydrogenase (3-oxohexanoyl-CoA) (HACD2i), EC 1.1.1.211, 1.1.1.35
   (S)-3-Hydroxyhexanoyl-CoA + NAD+ -> 3-Oxohexanoyl-CoA + H+ + NADH  (cytosol)
   Genes: WT_bin_22_GM001148

49. 3-hydroxyacyl-CoA dehydrogenase (3-oxooctadecanoyl-CoA), peroxisomal (HACD8), EC 1.1.1.35
   3-Oxooctadecanoyl-CoA + H+ + NADH <-> (S)-3-Hydroxyoctadecanoyl-CoA + NAD+  (cytosol)
   Genes: WT_bin_22_GM001148

50. 3-hydroxyacyl-CoA dehydrogenase (3-oxooctadecanoyl-CoA) (HACD8i), EC 1.1.1.35
   (S)-3-Hydroxyoctadecanoyl-CoA + NAD+ -> 3-Oxooctadecanoyl-CoA + H+ + NADH  (cytosol)
   Genes: WT_bin_22_GM000974 or WT_bin_22_GM001148

Genes: WT_bin_22_GM001147, WT_bin_22_GM000362, WT_bin_22_GM000593, WT_bin_22_GM001155, WT_bin_22_GM000220, WT_bin_22_GM000787, WT_bin_22_GM000516, WT_bin_22_GM000974, WT_bin_22_GM001148, WT_bin_22_GM000975, WT_bin_22_GM000115